342942.7 (emmamglass/ProbioticsAndWomensHealth), a genome-scale metabolic model of Mediterraneibacter glycyrrhizinilyticus: subsystems with one or two reactions
The model file names no subsystems; reactions are grouped by the subsystem or pathway that their identifiers have in BiGG, VMH, KEGG or MetaCyc, so a group may be only a fragment of its pathway.
Identifiers like mfol:DXT68_14260 are KEGG genes, often of other species, which seem to stand in for this genome's matching genes.

Phenylpropanoid biosynthesis
1. Beta-D-Glucosyl-2-Coumarinate Glucohydrolase, EC 3.2.1.21
   beta-D-Glucosyl-2-coumarinate + H2O ⇌ beta-D-Glucose + 2-Coumarinate  (cytosol)
   Genes: mfol:DXT68_14260 or rho:RHOM_10680 or byl:A4V09_09430 or pxv:FXF36_06520 or pmq:PM3016_1357 or anr:Ana3638_22670 or cbei:LF65_04257 or bpro:PMF13cell1_03911 or plut:EI981_00890 or rto:RTO_25150 or rix:RO1_07090 or sij:SCIP_0841 or fpra:CG447_08580 or rum:CK1_37580 or rix:RO1_36010 or blab:EYS05_16920 or pmq:PM3016_2130 or rgn:RGna_17030 or csr:Cspa_c43110
2. S-Adenosyl-L-Methionine:Caffeoyl-Coa 3-O-Methyltransferase, EC 2.1.1.104
   5-Hydroxyferuloyl-CoA + S-Adenosyl-L-methionine ⇌ Sinapoyl-CoA + S-Adenosyl-homocysteine + H+  (cytosol)
   Genes: bce:BC4378

Biosynthesis of ansamycins
1. 1-deoxy-1-imino-D-erythrose 4-phosphate synthase, EC 2.2.1.1
   ribose-5-phosphate + Aminofructose 6-phosphate ⇌ Iminoerythrose 4-phosphate + Sedoheptulose7-phosphate  (cytosol)
   Genes: rgn:RGna_13270 or rgn:RGna_10475 or rgn:RGna_13265 or rto:RTO_02150

Carbon fixation in photosynthetic organisms
1. Transketolase, Putative, EC 2.2.1.1
   D-fructose-6-phosphate + Glyceraldehyde3-phosphate ⇌ D-Erythrose4-phosphate + D-Xylulose5-phosphate  (cytosol)
   Genes: rgn:RGna_13270 or rgn:RGna_10475 or rgn:RGna_13265 or rto:RTO_02150
2. Sedoheptulose 1,7-Bisphosphate D-Glyceraldehyde-3-Phosphate-Lyase, EC 4.1.2.-, 4.1.2.13
   Glycerone-phosphate + D-Erythrose4-phosphate ⇌ Sedoheptulose 1,7-bisphosphate  (cytosol)
   Genes: rgn:RGna_08710 or ruk:A4V00_03510

molybdenum cofactor biosynthesis
1. ATP:molybdopterin adenylyltransferase, EC 2.7.7.75
   Molybdopterin + ATP ⇌ 5'-O-{[({[(5aR,8R,9aR)-2-amino-4-oxo-6-sulfanyl-7-sulfido-3,5,5a,8,9a,10-hexahydro-4H-pyrano[3,2-g]pteridin-8-yl]methoxy}phosphinato)oxy]phosphinato}adenosine + PPi  (cytosol)
   Genes: rto:RTO_27410 or rpne:NCTC8284_03738 or ehl:EHLA_1733
2. Adenylyl-Molybdopterin:Molybdate Molybdate Transferase (Amp-Forming), EC 2.10.1.1
   Molybdate + H+ + 5'-O-{[({[(5aR,8R,9aR)-2-amino-4-oxo-6-sulfanyl-7-sulfido-3,5,5a,8,9a,10-hexahydro-4H-pyrano[3,2-g]pteridin-8-yl]methoxy}phosphinato)oxy]phosphinato}adenosine ⇌ Mo-molybdopterin + H2O + AMP  (cytosol)
   Genes: iva:Isova_2221 or lxl:KDY119_02433 or aai:AARI_04680

Biosynthesis of unsaturated fatty acids
1. rxn07573, EC 1.1.1.-
   3-Oxostearoyl-CoA + NADPH + H+ ⇌ 3-Hydroxystearoyl-CoA + NADP  (cytosol)
   Genes: scc:Spico_1573 or rto:RTO_09370 or acac:EYQ97_10910 or tfo:BFO_2174 or dfo:Dform_01342 or rto:RTO_10390

N-Glycan biosynthesis
1. GDPmannose:dolichyl-phosphate O-beta-D-mannosyltransferase, EC 2.4.1.83
   GDP-mannose + Dolichyl phosphate + H+ ⇌ Dolichyl phosphate D-mannose + GDP  (cytosol)
   Genes: mag:amb1082 or rpa:RPA4057 or mmq:MmarC5_1627 or caci:CLOAM1680

Metabolism of xenobiotics by cytochrome P450
1. Trichloroethanol:NAD+ oxidoreductase, EC 1.1.1.1
   Chloral hydrate + NADH + H+ ⇌ Trichloroethanol + H2O + NAD  (cytosol)
   Genes: bfr:BF1290 or llw:kw2_1503 or blo:BL1090

Naphthalene degradation
1. Alcohol:Nad+ Oxidoreductase, EC 1.1.1.1
   (2-Naphthyl)methanol + NAD ⇌ 2-Naphthaldehyde + NADH + H+  (cytosol)
   Genes: bfr:BF1290 or pbut:DTO10_26270 or cben:EG339_11295 or llw:kw2_1503 or csci:HDCHBGLK_00499 or blo:BL1090
2. 1-Hydroxymethylnaphthalene:Nad+ Oxidoreductase, EC 1.1.1.1
   1-Naphthalenemethanol + NAD ⇌ 1-Naphthaldehyde + NADH + H+  (cytosol)
   Genes: bfr:BF1290 or pbut:DTO10_26270 or cben:EG339_11295 or llw:kw2_1503 or csci:HDCHBGLK_00499 or blo:BL1090

Retinol metabolism
1. Retinol Dehydrogenase, EC 1.1.1.1, 1.1.1.105
   Retinol + NAD ⇌ Retinal + NADH + H+  (cytosol)
   Genes: bfr:BF1290 or llw:kw2_1503 or blo:BL1090

lactose degradation II
1. 3-Ketolactose Hydrolase, EC 3.2.1.23
   3-Ketolactose + H2O ⇌ 3-Keto-beta-D-galactose + beta-D-Glucose  (cytosol)
   Genes: rgn:RGna_12080 or blau:DQQ01_01340 or fpa:FPR_25460 or pri:PRIO_5423 or lacy:A4V08_18290 or rgn:RGna_07950 or rum:CK1_34430 or cbei:LF65_00786 or bpb:bpr_I1687 or mpx:MPD5_1731 or lrs:PX52LOC_03356 or rgn:RGna_08645 or rto:RTO_24980 or era:ERE_31690

S-methyl-5'-thioadenosine degradation III
1. S-Methyl-5'-Thioadenosine Amidohydrolase, EC 3.5.4.31
   5-Methylthioadenosine + H2O + H+ ⇌ 5'-Deoxy-5'-methylthioinosine + NH3  (cytosol)
   Genes: arf:AR1Y2_1828 or barc:AOA65_0827

Biosynthesis of vancomycin group antibiotics
1. rxn04482
   (S)-4-Hydroxymandelate + FMN ⇌ 4-Hydroxybenzoylformate + FMNH2  (cytosol)
   Genes: rgn:RGna_01260

Taurine and hypotaurine metabolism
1. Acetyl-Coa:Phosphate Acetyltransferase, EC 2.3.1.8
   Phosphate + Acetyl-CoA ⇌ Acetylphosphate + CoA  (cytosol)
   Genes: ols:Olsu_0526 or rtg:NCTC13098_06494 or rgn:RGna_15075 or spat:A0O21_06450 or csci:HDCHBGLK_01654 or rgn:RGna_02000
2. Acetate Kinase (Ec:2.7.2.1), EC 2.7.2.15
   ATP + Acetate ⇌ ADP + Acetylphosphate  (cytosol)
   Genes: csci:HDCHBGLK_02912

Phosphonate and phosphinate metabolism
1. (2-Aminoethyl)phosphonate:pyruvate aminotransferase, EC 2.6.1.37
   Ciliatine + Pyruvate ⇌ L-Alanine + Phosphonoacetaldehyde  (cytosol)
   Genes: cbol:CGC65_03090
2. 2-Phosphonoacetaldehyde phosphonohydrolase, EC 3.11.1.1
   Phosphonoacetaldehyde + H2O → Phosphate + H+ + Acetaldehyde  (cytosol)
   Genes: phx:KGNDJEFE_02123

Limonene and pinene degradation
1. 4-isopropenyl-7-methyloxepan-2-one lactonohydrolase, EC 3.1.1.83
   (4S,7R)-4-Isopropenyl-7-methyl-2-oxo-oxepanone + H2O → (3S)-6-Hydroxy-3-isopropenyl-heptanoate + H+  (cytosol)
   Genes: lmoi:VV02_16325
2. Aldehyde:NAD+ oxidoreductase, EC 1.2.1.3
   Perillaldehyde + H2O + NAD ⇌ Perillic acid + NADH + 2 H+  (cytosol)
   Genes: blab:EYS05_02130

Caprolactam degradation
1. epsilon-Caprolactone lactonohydrolase, EC 3.1.1.-, 3.1.1.17
   2-Oxepanone + H2O → 6-Hydroxyhexanoate + H+  (cytosol)
   Genes: lmoi:VV02_16325 or gmr:GmarT_39380

Steroid hormone biosynthesis
1. Estrone 3-sulfate sulfohydrolase, EC 3.1.6.1, 3.1.6.2
   Estrone 3-sulfate + H2O → Estrone + Sulfate + H+  (cytosol)
   Genes: vir:X953_15095

Xylene degradation
1. Propanal:Nad+ Oxidoreductase (Coa-Acylating), EC 1.2.1.-, 1.2.1.87
   NAD + CoA + Propanal ⇌ NADH + H+ + Propionyl-CoA  (cytosol)
   Genes: rgn:RGna_15045

Biosynthesis of type II polyketide products
1. R09354
   Plicamycin → 4'-keto-mithramycin + 2 H+  (cytosol)
   Genes: ag:CAK50787

glycerol degradation V
1. Phosphoenolpyruvate:glycerone phosphotransferase, EC 2.7.1.121
   Glycerone + Phosphoenolpyruvate → Pyruvate + Glycerone-phosphate  (cytosol)
   Genes: asa:ASA_4049 or cqf:GBG65_15510

superpathway of seleno-compound metabolism
1. O3-Acetyl-L-serine acetate-lyase (adding hydrogen sulfide), EC 2.5.1.47
   O-Acetyl-L-serine + Selenide ⇌ Selenocysteine + Acetate  (cytosol)
   Genes: rgn:RGna_01000

Synthesis and degradation of ketone bodies
1. Hydroxymethylglutaryl Coa Synthase, Mitochondrial, EC 2.3.3.10, 4.1.3.5
   Acetoacetyl-CoA + H2O + Acetyl-CoA → HMG-CoA + CoA + H+  (cytosol)
   Genes: nmg:Nmag_4021

Styrene degradation
1. Acrylamidase, EC 3.5.1.4
   Acrylamide + H2O → Acrylate + NH3  (cytosol)
   Genes: lagg:B0E33_10030

citrate lyase activation
1. Atp:3'-Dephospho-Coa 5-Triphosphoribosyltransferase, EC 2.4.2.52, 2.7.8.25
   ATP + Dephospho-CoA ⇌ 2'-(5''-triphosphoribosyl)-3'-dephospho-CoA + Adenine  (cytosol)
   Genes: auh:AWM75_07060

cyanate degradation
1. Carbonic acid hydro-lyase, EC 4.2.1.1
   H+ + H2CO3 ⇌ H2O + CO2  (cytosol)
   Genes: acb:A1S_3225

Glycosphingolipid biosynthesis - ganglio series
1. N-Acetyl-D-galactosaminyl-(N-acetylneuraminyl)-D-galactosyl-D- glucosylceramide N-acetylhexosaminohydrolase, EC 3.2.1.52
   GM2 + H2O ⇌ N-Acetyl-beta-D-galactosamine + GM3  (cytosol)
   Genes: fbe:FF125_09250

Fatty acid elongation
1. Acetyl-Coa C-Acyltransferase, Putative / 3-Ketoacyl-Coa Thiolase, Putative, EC 2.3.1.16, 2.3.1.9
   Acetyl-CoA + Butyryl-CoA ⇌ 3-Oxohexanoyl-CoA + CoA  (cytosol)
   Genes: spat:A0O21_06465

Lipoic acid metabolism
1. octanoyl-[acp]:protein N6-octanoyltransferase, EC 2.3.1.181
   Apoprotein + Octanoyl-ACP ⇌ Protein N6-(octanoyl)lysine + H+ + ACP  (cytosol)
   Genes: pah:Poras_1205

Steroid degradation
1. Androsta-1,4-Diene-3,17-Dione,Nadh:Oxygen Oxidoreductase (9Alpha-Hydroxylating), EC 1.14.13.142
   1,4-Androstadiene-3,17-dione + NADH + O2 + H+ → 9alpha-Hydroxyandrosta-1,4-diene-3,17-dione + H2O + NAD  (cytosol)
   Genes: gmr:GmarT_59890

L-methionine biosynthesis IV (archaea)
1. rxn41427_c, EC 2.8.1.m
   2 Reduced-ferredoxins + 3 H+ + H2S + L-Aspartate4-semialdehyde ⇌ 2 Oxidized-ferredoxins + H2O + Homocysteine  (cytosol)

Bisphenol degradation
1. aryl-ester hydrolase, EC 3.1.1.-, 3.1.1.2
   4-Hydroxyphenylacetate + H2O ⇌ Acetate + Quinol  (cytosol)

L-lysine biosynthesis I
1. L-Aspartate-4-Semialdehyde Hydro-Lyase (Adding Pyruvate And Cyclizing), EC 4.2.1.52
   Pyruvate + L-Aspartate4-semialdehyde → Dihydrodipicolinate + 2 H2O + H+  (cytosol)

nitrate reduction I (denitrification)
1. Trans-Rxn0-239.Cp
   Nitrate [extracellular] + Nitrite [extracellular] ⇌ Nitrate [cytosol] + Nitrite [cytosol]

nitrate reduction V (assimilatory)
1. Nitrite reductase (NAD(P)H), EC 1.7.1.4
   3 NADH-P-OR-NOP + 4 H+ + Nitrite ⇌ 3 NAD(P)+ + 2 H2O + NH3  (cytosol)

4-aminophenol degradation
1. benzene-1,4-diol synthase, EC 3.5.4.-
   p-Aminophenol + H2O + H+ ⇌ NH3 + Quinol  (cytosol)

Monoterpenoid biosynthesis
1. Geranyl-Diphosphate Diphosphate-Lyase [Cyclizing, (-)-Endo-Fenchol-Forming], EC 4.2.3.10
   H2O + Geranyldiphosphate ⇌ Fenchyl alcohol + PPi + H+  (cytosol)

rubber biosynthesis
1. Farnesyl Diphosphate:Isopentenyl Diphosphate Farnesyl Cistransferase, EC 2.5.1.-
   Isopentenyldiphosphate + Farnesyldiphosphate → trans,trans,cis-Geranylgeranyl diphosphate + PPi + H+  (cytosol)

iron reduction and absorption
1. RXN-9458.ce
   2 Fe2+ [extracellular] ⇌ 2 Fe2+ [cytosol]

poly(ribitol phosphate) wall teichoic acid biosynthesis I (B. subtilis)
1. Udp-N-Acetyl-D-Mannosamine:N-Acetyl-Beta-D-Glucosaminyldiphosphoundecaprenol Beta-1,4-N-Acetylmannosaminyltransferase, EC 2.4.1.187
   Undecaprenyl diphospho N-acetyl-glucosamine + UDP-N-acetyl-D-mannosamine ⇌ N-Acetyl-beta-D-mannosaminyl-1,4-N-acetyl-D- glucosaminyldiphosphoundecaprenol + UDP  (cytosol)

L-alanine degradation IV
1. L-Alanine:Nad+ Oxidoreductase (Deaminating), EC 1.4.1.1
   H2O + NAD + L-Alanine ⇌ NADH + NH3 + Pyruvate + H+  (cytosol)

nitrite-dependent anaerobic methane oxidation
1. R09996
   2 NO ⇌ O2 + N2  (cytosol)

enterobacterial common antigen biosynthesis
1. Udp-N-Acetyl-D-Glucosamine:Undecaprenyl-Phosphate N-Acetyl-D-Glucosamine Phosphotransferase, EC 2.7.8.33
   UDP-N-acetylglucosamine + Undecaprenylphosphate ⇌ UMP + Undecaprenyl diphospho N-acetyl-glucosamine  (cytosol)

pyoverdine I biosynthesis
1. RXN-11126
   2 N5-formyl-N5-hydroxy-L-ornithine + L-Glutamate + L-Lysine + L-Arginine + 2 L-Serine + L-Tyrosine + 2 L-Threonine + L-2,4-Diaminobutyrate ⇌ ferribactin + 12 H2O  (cytosol)
2. rxn42091_c
   11 ATP + L-Glutamate + L-Lysine + L-Arginine + 2 L-Serine + L-Tyrosine + 2 L-Threonine + L-2,4-Diaminobutyrate + 2 N5-formyl-N5-hydroxy-L-ornithine ⇌ H2O + 11 PPi + 11 AMP + 22 H+ + ferribactin  (cytosol)